One subsystem of JB_bin_30_pep (JianfengLiu1/Biohydrogen_GEMs_iMeta), a genome-scale metabolic model of an organism or community that the file does not name: 3 reactions and 1 gene.
The model file names no subsystems; reactions are grouped by the subsystem or pathway that their identifiers have in BiGG, VMH, KEGG or MetaCyc, so a group may be only a fragment of its pathway.

1. Pyridoxamine-pyruvic transaminase
   Pyridoxamine + Pyruvate <-> L-Alanine + Pyridoxal  (cytosol)

2. Pyridoxine:NADP+ 4-oxidoreductase, EC 1.1.1.65
   H+ + NADPH + Pyridoxal -> NADP+ + Pyridoxine  (cytosol)
   Rhea 16129, 16130; KEGG R01708; MetaNetX MNXR103366

3. Pyridoxine oxidase, EC 1.1.3.12, 1.4.3.5
   O2 + Pyridoxine -> Hydrogen peroxide + Pyridoxal  (cytosol)
   Genes: JB_bin_30_GM001507
   Rhea 15033, 15034; KEGG R01711; MetaNetX MNXR103363

Subsystem: Vitamin B6 metabolism